Th17_SpecificModel_matlab (HelikarLab/COMO): Heme degradation
Organism: Homo sapiens
3 reactions and 4 genes.

1. Heme oxygenase 1 (HOXG), EC 1.14.99.3
   5 H+ + 3 NADPH + 3 Oxygen + Protoheme → Biliverdin + Carbon Monoxide + Iron (Fe2+) + 3 H2O + 3 NADP+  (cytoplasm)
   Genes: HMOX1 or HMOX2
   Note: TDV (4/28/2004) There are conflicting data on how many moles of NADPH consumed per mole of Biliverdine (Tenhunen 1969, Ryter, 2000). Heme oxygenase is a well known enzyme

2. Nad(p)h biliverdin reductase (BILIRED), EC 1.3.1.24
   Biliverdin + H+ + NADPH → Bilirubin + NADP+  (cytoplasm)
   Genes: BLVRB or BLVRA

3. UDP-Glucuronosyltransferase 1-10 Precursor, Cytosol (UGT1A10c)
   Bilirubin + Uridine-5'-Diphosphate-Glucuronate ⇌ Mono(Glucosyluronic Acid)Bilirubin + Uridine Diphosphate  (cytoplasm)
   Note: taken from RBC model